Model Exported from COBRA Toolbox (duartetorreserick/Genome-scale_metabolic_reconstruction): NADH repair
Organism: an organism or community that the file does not name
4 reactions and 2 genes.
The model file names no subsystems; reactions are grouped by the subsystem or pathway that their identifiers have in BiGG, VMH, KEGG or MetaCyc, so a group may be only a fragment of its pathway.

reaction | equation | compartment | EC | gene rule | PMID
RXN-12753 | H2O + NADH → (S)-NADHX | cytosol | - | - | -
_4.2.1.93-RXN: 4.2.1.93-RXN | ATP + (S)-NADHX → H+ + ADP + phosphate + NADH | cytosol | 4.2.1.93 | G_PHVUL.003G091700 [PHVUL.003G091700] | -
RXN-12754 | H2O + NADH → (R)-NADHX | cytosol | - | - | -
RXN-12752: (6R)-6beta-hydroxy-1,4,5,6-tetrahydronicotinamide-adenine-dinucleotide 6-epimerase | (R)-NADHX → (S)-NADHX | cytosol | 5.1.99.6 | G_PHVUL.009G037700 [PHVUL.009G037700] | -